thiamine salvage IV (yeast) in an organism or community that the file does not name
Subsystem of GCA_023347275.1 (dienerlab/2026_strain_course), a genome-scale metabolic model of an organism or community that the file does not name. It holds 3 reactions and 2 genes.

reaction | equation | compartment | EC | gene rule | PMID
rxn02484_c0: ATP:4-amino-5-hydroxymethyl-2-methylpyrimidine 5-phosphotransferase | ATP + Toxopyrimidine -> H+ + ADP + 4-Amino-5-phosphomethyl-2-methylpyrimidine | cytosol | 2.7.1.49 | CP094468_1_2085 | -
rxn03108_c0: ATP:4-amino-2-methyl-5-phosphomethylpyrimidine phosphotransferase | H+ + ATP + 4-Amino-5-phosphomethyl-2-methylpyrimidine <-> ADP + 4-Amino-2-methyl-5-diphosphomethylpyrimidine | cytosol | 2.7.4.7 | CP094468_1_2085 | -
rxn03075_c0: ATP:4-methyl-5-(2-hydroxyethyl)-thiazole 2-phosphotransferase | ATP + 4-Methyl-5--2-hydroxyethyl-thiazole -> H+ + ADP + 4-Methyl-5--2-phosphoethyl-thiazole | cytosol | 2.7.1.50 | CP094468_1_2083 | -

Genes: CP094468_1_2085, CP094468_1_2083